Amino sugar and nucleotide sugar metabolism in Gardnerella vaginalis 409-05
Subsystem of 553190.4 (emmamglass/bacterialvaginosis_interactions), a genome-scale metabolic model of Gardnerella vaginalis 409-05. It holds 8 reactions and 6 genes.
The model file names no subsystems; reactions are grouped by the subsystem or pathway that their identifiers have in BiGG, VMH, KEGG or MetaCyc, so a group may be only a fragment of its pathway.
Gene identifiers with a prefix, such as gva:HMPREF0424_0240, appear to be sequence matches in KEGG and can belong to other species.

- UDP-MurNAc + NADP <-> UDP-N-acetylglucosamine enolpyruvate + NADPH + H+ in the cytosol. UDP-N-acetylmuramate:NADP+ oxidoreductase (EC 1.1.1.158, 1.3.1.98), encoded by gva:HMPREF0424_0240.
- UDP-MurNAc + NAD <-> NADH + H+ + UDP-N-acetylglucosamine enolpyruvate in the cytosol. UDP-N-acetylmuramate:NADP+ oxidoreductase (EC 1.1.1.158, 1.3.1.98), encoded by gva:HMPREF0424_0240.
- D-Glucosamine phosphate <-> D-Glucosamine1-phosphate in the cytosol. Phosphoglucosamine Mutase (EC 5.4.2.10), encoded by gva:HMPREF0424_1148.
- D-Glucosamine1-phosphate + Acetyl-CoA -> CoA + H+ + N-Acetyl-D-glucosamine1-phosphate in the cytosol. Glucosamine-1-Phosphate N-Acetyltransferase (EC 2.3.1.157), encoded by gva:HMPREF0424_1013.
- N-Acetyl-D-glucosamine1-phosphate + UTP <-> PPi + UDP-N-acetylglucosamine in the cytosol. Udp-N-Acetylglucosamine Diphosphorylase (EC 2.7.7.23), encoded by gva:HMPREF0424_1013.
- UDP-N-acetylglucosamine + Phosphoenolpyruvate -> UDP-N-acetylglucosamine enolpyruvate + Phosphate in the cytosol. Phosphoenolpyruvate:Udp-N-Acetyl-D-Glucosamine 1-Carboxyvinyl-Transferase (EC 2.5.1.7), encoded by gva:HMPREF0424_0206 or bcv:Bcav_3260.
- UDP-N-acetylglucosamine <-> UDP-N-acetyl-D-mannosamine in the cytosol. UDP-N-acetyl-D-glucosamine 2-epimerase (EC 5.1.3.14), no gene assigned.
- Chitobiose + H2O <-> 2 N-Acetyl-beta-D-glucosamine in the cytosol. chitobiose N-acetylglucosaminohydrolase (EC 3.2.1.52), encoded by vig:BKP57_05100.